One subsystem of KBase model GCF_000785105.2, a genome-scale metabolic model of Lentilactobacillus curieae: 3 reactions and 3 genes.
The model file names no subsystems; reactions are grouped by the subsystem or pathway that their identifiers have in BiGG, VMH, KEGG or MetaCyc, so a group may be only a fragment of its pathway.

1. UDP-N-acetylmuramate:L-alanine ligase (ADP-forming), EC 6.3.2.8
   ATP + L-Alanine + UDP-MurNAc => ADP + Phosphate + H+ + UDP-N-acetylmuramoyl-L-alanine  (cytosol)
   Genes: PL11_RS08470

2. UDP-N-acetylmuramoyl-L-alanine:D-glutamate ligase(ADP-forming), EC 6.3.2.9
   ATP + D-Glutamate + UDP-N-acetylmuramoyl-L-alanine => ADP + Phosphate + H+ + UDP-N-acetylmuramoyl-L-alanyl-D-glutamate  (cytosol)
   Genes: PL11_RS00820

3. glutamate racemase, EC 5.1.1.3
   L-Glutamate <=> D-Glutamate  (cytosol)
   Genes: PL11_RS09795

Genes: PL11_RS08470, PL11_RS00820, PL11_RS09795

Subsystem: D-Glutamine and D-glutamate metabolism